A KEGG organism pathway
Organism: Brassica rapa (field mustard) (Eukaryotes > Plants > Eudicots > Mustard family) (part 1 of 14)
Projected from a reference pathway through KEGG orthologs, so not all of it need apply to this organism.

Reaction sequence 1
1) Acetyl-[acyl-carrier protein] + Malonyl-[acyl-carrier protein] <=> Acetoacetyl-[acp]. Acetyl-[acyl-carrier protein] + Malonyl-[acyl-carrier protein] <=> Acetoacetyl-[acp] + CO2 + Acyl-carrier protein (R04355, EC 2.3.1.179). Catalysed by 3-oxoacyl-[acyl-carrier-protein] synthase II: 103827740, 103830674, 103831955, 103839618, 103852924, 103853696, 103860306, 103872929.
2) Acetoacetyl-[acp] <=> (3R)-3-Hydroxybutanoyl-[acyl-carrier protein]. (3R)-3-Hydroxybutanoyl-[acyl-carrier protein] + NADP+ <=> Acetoacetyl-[acp] + NADPH + H+ (R04533, EC 1.1.1.100). Catalysed by 3-oxoacyl-[acyl-carrier protein] reductase: 103828233, 103829087, 103835584, 103839059, 103845857, 103855205, 103863644.
3) (3R)-3-Hydroxybutanoyl-[acyl-carrier protein] <=> But-2-enoyl-[acyl-carrier protein]. (3R)-3-Hydroxybutanoyl-[acyl-carrier protein] <=> But-2-enoyl-[acyl-carrier protein] + H2O (R04428, EC 4.2.1.59). Catalysed by 3-hydroxyacyl-[acyl-carrier-protein] dehydratase: 103837905, 103850337, 103855855, 103864335.
4) But-2-enoyl-[acyl-carrier protein] <=> Butyryl-[acp]. Butyryl-[acp] + NAD+ <=> But-2-enoyl-[acyl-carrier protein] + NADH + H+ (R04429, EC 1.3.1.9). Catalysed by enoyl-[acyl-carrier protein] reductase I: 103860354, 103860355. Alternatively: Butyryl-[acp] + NADP+ <=> But-2-enoyl-[acyl-carrier protein] + NADPH + H+ (R04430, EC 1.3.1.10, 1.3.1.-). Catalysed by enoyl-[acyl-carrier protein] reductase I: 103860354, 103860355; mitochondrial enoyl-[acyl-carrier protein] reductase / trans-2-enoyl-CoA reductase: 103873568.
5) Butyryl-[acp] + Malonyl-[acyl-carrier protein] <=> 3-Oxohexanoyl-[acp]. Butyryl-[acp] + Malonyl-[acyl-carrier protein] <=> 3-Oxohexanoyl-[acp] + CO2 + Acyl-carrier protein (R04952, EC 2.3.1.179). Catalysed by 3-oxoacyl-[acyl-carrier-protein] synthase II: 103827740, 103830674, 103831955, 103839618, 103852924, 103853696, 103860306, 103872929.
6) 3-Oxohexanoyl-[acp] <=> (3R)-3-Hydroxyhexanoyl-[acyl-carrier protein]. (3R)-3-Hydroxyhexanoyl-[acyl-carrier protein] + NADP+ <=> 3-Oxohexanoyl-[acp] + NADPH + H+ (R04953, EC 1.1.1.100). Catalysed by 3-oxoacyl-[acyl-carrier protein] reductase: 103828233, 103829087, 103835584, 103839059, 103845857, 103855205, 103863644.
7) (3R)-3-Hydroxyhexanoyl-[acyl-carrier protein] <=> trans-Hex-2-enoyl-[acp]. (3R)-3-Hydroxyhexanoyl-[acyl-carrier protein] <=> trans-Hex-2-enoyl-[acp] + H2O (R04954, EC 4.2.1.59). Catalysed by 3-hydroxyacyl-[acyl-carrier-protein] dehydratase: 103837905, 103850337, 103855855, 103864335.
8) trans-Hex-2-enoyl-[acp] <=> Hexanoyl-[acp]. Hexanoyl-[acp] + NAD+ <=> trans-Hex-2-enoyl-[acp] + NADH + H+ (R04955, EC 1.3.1.9). Catalysed by enoyl-[acyl-carrier protein] reductase I: 103860354, 103860355. Alternatively: Hexanoyl-[acp] + NADP+ <=> trans-Hex-2-enoyl-[acp] + NADPH + H+ (R04956, EC 1.3.1.10, 1.3.1.-). Catalysed by enoyl-[acyl-carrier protein] reductase I: 103860354, 103860355; mitochondrial enoyl-[acyl-carrier protein] reductase / trans-2-enoyl-CoA reductase: 103873568.
9) Hexanoyl-[acp] + Malonyl-[acyl-carrier protein] <=> 3-Oxooctanoyl-[acp]. Hexanoyl-[acp] + Malonyl-[acyl-carrier protein] <=> 3-Oxooctanoyl-[acp] + CO2 + Acyl-carrier protein (R04957, EC 2.3.1.179). Catalysed by 3-oxoacyl-[acyl-carrier-protein] synthase II: 103827740, 103830674, 103831955, 103839618, 103852924, 103853696, 103860306, 103872929.
10) 3-Oxooctanoyl-[acp] <=> (3R)-3-Hydroxyoctanoyl-[acyl-carrier protein]. (3R)-3-Hydroxyoctanoyl-[acyl-carrier protein] + NADP+ <=> 3-Oxooctanoyl-[acp] + NADPH + H+ (R04536, EC 1.1.1.100). Catalysed by 3-oxoacyl-[acyl-carrier protein] reductase: 103828233, 103829087, 103835584, 103839059, 103845857, 103855205, 103863644.
11) (3R)-3-Hydroxyoctanoyl-[acyl-carrier protein] <=> trans-Oct-2-enoyl-[acp]. (3R)-3-Hydroxyoctanoyl-[acyl-carrier protein] <=> trans-Oct-2-enoyl-[acp] + H2O (R04537, EC 4.2.1.59). Catalysed by 3-hydroxyacyl-[acyl-carrier-protein] dehydratase: 103837905, 103850337, 103855855, 103864335.
12) trans-Oct-2-enoyl-[acp] <=> Octanoyl-[acp]. Octanoyl-[acp] + NAD+ <=> trans-Oct-2-enoyl-[acp] + NADH + H+ (R04958, EC 1.3.1.9). Catalysed by enoyl-[acyl-carrier protein] reductase I: 103860354, 103860355. Alternatively: Octanoyl-[acp] + NADP+ <=> trans-Oct-2-enoyl-[acp] + NADPH + H+ (R04959, EC 1.3.1.10, 1.3.1.-). Catalysed by enoyl-[acyl-carrier protein] reductase I: 103860354, 103860355; mitochondrial enoyl-[acyl-carrier protein] reductase / trans-2-enoyl-CoA reductase: 103873568.
13) Octanoyl-[acp] + Malonyl-[acyl-carrier protein] <=> 3-Oxodecanoyl-[acp]. Octanoyl-[acp] + Malonyl-[acyl-carrier protein] <=> 3-Oxodecanoyl-[acp] + CO2 + Acyl-carrier protein (R04960, EC 2.3.1.179). Catalysed by 3-oxoacyl-[acyl-carrier-protein] synthase II: 103827740, 103830674, 103831955, 103839618, 103852924, 103853696, 103860306, 103872929.
14) 3-Oxodecanoyl-[acp] <=> (3R)-3-Hydroxydecanoyl-[acyl-carrier protein]. (3R)-3-Hydroxydecanoyl-[acyl-carrier protein] + NADP+ <=> 3-Oxodecanoyl-[acp] + NADPH (R04534, EC 1.1.1.100). Catalysed by 3-oxoacyl-[acyl-carrier protein] reductase: 103828233, 103829087, 103835584, 103839059, 103845857, 103855205, 103863644.
15) (3R)-3-Hydroxydecanoyl-[acyl-carrier protein] <=> trans-Dec-2-enoyl-[acp]. (3R)-3-Hydroxydecanoyl-[acyl-carrier protein] <=> trans-Dec-2-enoyl-[acp] + H2O (R04535, EC 4.2.1.59). Catalysed by 3-hydroxyacyl-[acyl-carrier-protein] dehydratase: 103837905, 103850337, 103855855, 103864335.
16) trans-Dec-2-enoyl-[acp] <=> Decanoyl-[acp]. Decanoyl-[acp] + NAD+ <=> trans-Dec-2-enoyl-[acp] + NADH + H+ (R04961, EC 1.3.1.9). Catalysed by enoyl-[acyl-carrier protein] reductase I: 103860354, 103860355. Alternatively: Decanoyl-[acp] + NADP+ <=> trans-Dec-2-enoyl-[acp] + NADPH + H+ (R04962, EC 1.3.1.10, 1.3.1.-). Catalysed by enoyl-[acyl-carrier protein] reductase I: 103860354, 103860355; mitochondrial enoyl-[acyl-carrier protein] reductase / trans-2-enoyl-CoA reductase: 103873568.
17) Decanoyl-[acp] + Malonyl-[acyl-carrier protein] <=> 3-Oxododecanoyl-[acp]. Decanoyl-[acp] + Malonyl-[acyl-carrier protein] <=> 3-Oxododecanoyl-[acp] + CO2 + Acyl-carrier protein (R04963, EC 2.3.1.179). Catalysed by 3-oxoacyl-[acyl-carrier-protein] synthase II: 103827740, 103830674, 103831955, 103839618, 103852924, 103853696, 103860306, 103872929.
18) 3-Oxododecanoyl-[acp] <=> (3R)-3-Hydroxydodecanoyl-[acyl-carrier protein]. (3R)-3-Hydroxydodecanoyl-[acyl-carrier protein] + NADP+ <=> 3-Oxododecanoyl-[acp] + NADPH + H+ (R04964, EC 1.1.1.100). Catalysed by 3-oxoacyl-[acyl-carrier protein] reductase: 103828233, 103829087, 103835584, 103839059, 103845857, 103855205, 103863644.
19) (3R)-3-Hydroxydodecanoyl-[acyl-carrier protein] <=> trans-Dodec-2-enoyl-[acp]. (3R)-3-Hydroxydodecanoyl-[acyl-carrier protein] <=> trans-Dodec-2-enoyl-[acp] + H2O (R04965, EC 4.2.1.59). Catalysed by 3-hydroxyacyl-[acyl-carrier-protein] dehydratase: 103837905, 103850337, 103855855, 103864335.
20) trans-Dodec-2-enoyl-[acp] <=> Dodecanoyl-[acyl-carrier protein]. Dodecanoyl-[acyl-carrier protein] + NAD+ <=> trans-Dodec-2-enoyl-[acp] + NADH + H+ (R04724, EC 1.3.1.9). Catalysed by enoyl-[acyl-carrier protein] reductase I: 103860354, 103860355. Alternatively: Dodecanoyl-[acyl-carrier protein] + NADP+ <=> trans-Dodec-2-enoyl-[acp] + NADPH + H+ (R04725, EC 1.3.1.10, 1.3.1.-). Catalysed by enoyl-[acyl-carrier protein] reductase I: 103860354, 103860355; mitochondrial enoyl-[acyl-carrier protein] reductase / trans-2-enoyl-CoA reductase: 103873568.
21) Dodecanoyl-[acyl-carrier protein] + Malonyl-[acyl-carrier protein] <=> 3-Oxotetradecanoyl-[acp]. Dodecanoyl-[acyl-carrier protein] + Malonyl-[acyl-carrier protein] <=> 3-Oxotetradecanoyl-[acp] + CO2 + Acyl-carrier protein (R04726, EC 2.3.1.179). Catalysed by 3-oxoacyl-[acyl-carrier-protein] synthase II: 103827740, 103830674, 103831955, 103839618, 103852924, 103853696, 103860306, 103872929.
22) 3-Oxotetradecanoyl-[acp] <=> (3R)-3-Hydroxytetradecanoyl-[acyl-carrier protein]. (3R)-3-Hydroxytetradecanoyl-[acyl-carrier protein] + NADP+ <=> 3-Oxotetradecanoyl-[acp] + NADPH + H+ (R04566, EC 1.1.1.100). Catalysed by 3-oxoacyl-[acyl-carrier protein] reductase: 103828233, 103829087, 103835584, 103839059, 103845857, 103855205, 103863644.
23) (3R)-3-Hydroxytetradecanoyl-[acyl-carrier protein] <=> trans-Tetradec-2-enoyl-[acp]. (3R)-3-Hydroxytetradecanoyl-[acyl-carrier protein] <=> trans-Tetradec-2-enoyl-[acp] + H2O (R04568, EC 4.2.1.59). Catalysed by 3-hydroxyacyl-[acyl-carrier-protein] dehydratase: 103837905, 103850337, 103855855, 103864335.
24) trans-Tetradec-2-enoyl-[acp] <=> Tetradecanoyl-[acp]. Tetradecanoyl-[acp] + NAD+ <=> trans-Tetradec-2-enoyl-[acp] + NADH + H+ (R04966, EC 1.3.1.9). Catalysed by enoyl-[acyl-carrier protein] reductase I: 103860354, 103860355. Alternatively: Tetradecanoyl-[acp] + NADP+ <=> trans-Tetradec-2-enoyl-[acp] + NADPH + H+ (R04967, EC 1.3.1.10, 1.3.1.-). Catalysed by enoyl-[acyl-carrier protein] reductase I: 103860354, 103860355; mitochondrial enoyl-[acyl-carrier protein] reductase / trans-2-enoyl-CoA reductase: 103873568.
25) Tetradecanoyl-[acp] + Malonyl-[acyl-carrier protein] <=> 3-Oxohexadecanoyl-[acp]. Tetradecanoyl-[acp] + Malonyl-[acyl-carrier protein] <=> 3-Oxohexadecanoyl-[acp] + CO2 + Acyl-carrier protein (R04968, EC 2.3.1.179). Catalysed by 3-oxoacyl-[acyl-carrier-protein] synthase II: 103827740, 103830674, 103831955, 103839618, 103852924, 103853696, 103860306, 103872929.
26) 3-Oxohexadecanoyl-[acp] <=> (3R)-3-Hydroxypalmitoyl-[acyl-carrier protein]. (3R)-3-Hydroxypalmitoyl-[acyl-carrier protein] + NADP+ <=> 3-Oxohexadecanoyl-[acp] + NADPH + H+ (R04543, EC 1.1.1.100). Catalysed by 3-oxoacyl-[acyl-carrier protein] reductase: 103828233, 103829087, 103835584, 103839059, 103845857, 103855205, 103863644.
27) (3R)-3-Hydroxypalmitoyl-[acyl-carrier protein] <=> trans-Hexadec-2-enoyl-[acp]. (3R)-3-Hydroxypalmitoyl-[acyl-carrier protein] <=> trans-Hexadec-2-enoyl-[acp] + H2O (R04544, EC 4.2.1.59). Catalysed by 3-hydroxyacyl-[acyl-carrier-protein] dehydratase: 103837905, 103850337, 103855855, 103864335.
28) trans-Hexadec-2-enoyl-[acp] <=> Hexadecanoyl-[acp]. Hexadecanoyl-[acp] + NAD+ <=> trans-Hexadec-2-enoyl-[acp] + NADH + H+ (R04969, EC 1.3.1.9). Catalysed by enoyl-[acyl-carrier protein] reductase I: 103860354, 103860355. Alternatively: Hexadecanoyl-[acp] + NADP+ <=> trans-Hexadec-2-enoyl-[acp] + NADPH + H+ (R04970, EC 1.3.1.10, 1.3.1.-). Catalysed by enoyl-[acyl-carrier protein] reductase I: 103860354, 103860355; mitochondrial enoyl-[acyl-carrier protein] reductase / trans-2-enoyl-CoA reductase: 103873568.

Reaction sequence 2
1) Palmitoyl-CoA <=> trans-Hexadec-2-enoyl-CoA. Palmitoyl-CoA + FAD <=> trans-Hexadec-2-enoyl-CoA + FADH2 (R01279, EC 1.3.3.6, 1.3.8.7). Catalysed by acyl-CoA oxidase: 103837563, 103841125, 103844046, 103844048, 103844049, 103847601, 103857580, 103869185, 103873937, 117133757; acyl-CoA dehydrogenase: 103870719.
2) trans-Hexadec-2-enoyl-CoA <=> (S)-3-Hydroxyhexadecanoyl-CoA. (S)-3-Hydroxyhexadecanoyl-CoA <=> trans-Hexadec-2-enoyl-CoA + H2O (R04738, EC 4.2.1.17). Catalysed by enoyl-CoA hydratase: 103860839; enoyl-CoA hydratase/3-hydroxyacyl-CoA dehydrogenase: 103834740, 103849627, 103853925, 103859186, 103861864, 103870717.
3) (S)-3-Hydroxyhexadecanoyl-CoA <=> 3-Oxopalmitoyl-CoA. (S)-3-Hydroxyhexadecanoyl-CoA + NAD+ <=> 3-Oxopalmitoyl-CoA + NADH + H+ (R04737, EC 1.1.1.211, 1.1.1.35). Catalysed by enoyl-CoA hydratase/3-hydroxyacyl-CoA dehydrogenase: 103834740, 103849627, 103853925, 103859186, 103861864, 103870717.
4) 3-Oxopalmitoyl-CoA <=> Tetradecanoyl-CoA + Acetyl-CoA. Tetradecanoyl-CoA + Acetyl-CoA <=> CoA + 3-Oxopalmitoyl-CoA (R03991, EC 2.3.1.16). Catalysed by acetyl-CoA acyltransferase 1: 103836556, 103854565, 103857473, 103865244, 103867566.
5) Tetradecanoyl-CoA <=> trans-Tetradec-2-enoyl-CoA. Tetradecanoyl-CoA + FAD <=> trans-Tetradec-2-enoyl-CoA + FADH2 (R03990, EC 1.3.3.6, 1.3.8.7). Catalysed by acyl-CoA oxidase: 103837563, 103841125, 103844046, 103844048, 103844049, 103847601, 103857580, 103869185, 103873937, 117133757; acyl-CoA dehydrogenase: 103870719.
6) trans-Tetradec-2-enoyl-CoA <=> (S)-3-Hydroxytetradecanoyl-CoA. (S)-3-Hydroxytetradecanoyl-CoA <=> trans-Tetradec-2-enoyl-CoA + H2O (R04740, EC 4.2.1.17). Catalysed by enoyl-CoA hydratase: 103860839; enoyl-CoA hydratase/3-hydroxyacyl-CoA dehydrogenase: 103834740, 103849627, 103853925, 103859186, 103861864, 103870717.
7) (S)-3-Hydroxytetradecanoyl-CoA <=> 3-Oxotetradecanoyl-CoA. (S)-3-Hydroxytetradecanoyl-CoA + NAD+ <=> 3-Oxotetradecanoyl-CoA + NADH (R04739, EC 1.1.1.211, 1.1.1.35). Catalysed by enoyl-CoA hydratase/3-hydroxyacyl-CoA dehydrogenase: 103834740, 103849627, 103853925, 103859186, 103861864, 103870717.
8) 3-Oxotetradecanoyl-CoA <=> Lauroyl-CoA + Acetyl-CoA. Lauroyl-CoA + Acetyl-CoA <=> CoA + 3-Oxotetradecanoyl-CoA (R03858, EC 2.3.1.16). Catalysed by acetyl-CoA acyltransferase 1: 103836556, 103854565, 103857473, 103865244, 103867566.
9) Lauroyl-CoA <=> 2-trans-Dodecenoyl-CoA. Lauroyl-CoA + FAD <=> 2-trans-Dodecenoyl-CoA + FADH2 (R03857, EC 1.3.3.6, 1.3.8.7). Catalysed by acyl-CoA oxidase: 103837563, 103841125, 103844046, 103844048, 103844049, 103847601, 103857580, 103869185, 103873937, 117133757; acyl-CoA dehydrogenase: 103870719.
10) 2-trans-Dodecenoyl-CoA <=> (S)-3-Hydroxydodecanoyl-CoA. (S)-3-Hydroxydodecanoyl-CoA <=> 2-trans-Dodecenoyl-CoA + H2O (R04170, EC 4.2.1.17). Catalysed by enoyl-CoA hydratase: 103860839; enoyl-CoA hydratase/3-hydroxyacyl-CoA dehydrogenase: 103834740, 103849627, 103853925, 103859186, 103861864, 103870717.
11) (S)-3-Hydroxydodecanoyl-CoA <=> 3-Oxododecanoyl-CoA. (S)-3-Hydroxydodecanoyl-CoA + NAD+ <=> 3-Oxododecanoyl-CoA + NADH + H+ (R04741, EC 1.1.1.211, 1.1.1.35). Catalysed by enoyl-CoA hydratase/3-hydroxyacyl-CoA dehydrogenase: 103834740, 103849627, 103853925, 103859186, 103861864, 103870717.
12) 3-Oxododecanoyl-CoA <=> Decanoyl-CoA + Acetyl-CoA. Decanoyl-CoA + Acetyl-CoA <=> CoA + 3-Oxododecanoyl-CoA (R04742, EC 2.3.1.16). Catalysed by acetyl-CoA acyltransferase 1: 103836556, 103854565, 103857473, 103865244, 103867566.
13) Decanoyl-CoA <=> trans-Dec-2-enoyl-CoA. Decanoyl-CoA + FAD <=> trans-Dec-2-enoyl-CoA + FADH2 (R04754, EC 1.3.3.6, 1.3.8.7). Catalysed by acyl-CoA oxidase: 103837563, 103841125, 103844046, 103844048, 103844049, 103847601, 103857580, 103869185, 103873937, 117133757; acyl-CoA dehydrogenase: 103870719.
14) trans-Dec-2-enoyl-CoA <=> (S)-Hydroxydecanoyl-CoA. (S)-Hydroxydecanoyl-CoA <=> trans-Dec-2-enoyl-CoA + H2O (R04744, EC 4.2.1.17). Catalysed by enoyl-CoA hydratase: 103860839; enoyl-CoA hydratase/3-hydroxyacyl-CoA dehydrogenase: 103834740, 103849627, 103853925, 103859186, 103861864, 103870717.
15) (S)-Hydroxydecanoyl-CoA <=> 3-Oxodecanoyl-CoA. (S)-Hydroxydecanoyl-CoA + NAD+ <=> 3-Oxodecanoyl-CoA + NADH + H+ (R04743, EC 1.1.1.211, 1.1.1.35). Catalysed by enoyl-CoA hydratase/3-hydroxyacyl-CoA dehydrogenase: 103834740, 103849627, 103853925, 103859186, 103861864, 103870717.
16) 3-Oxodecanoyl-CoA <=> Octanoyl-CoA + Acetyl-CoA. Octanoyl-CoA + Acetyl-CoA <=> CoA + 3-Oxodecanoyl-CoA (R03778, EC 2.3.1.16). Catalysed by acetyl-CoA acyltransferase 1: 103836556, 103854565, 103857473, 103865244, 103867566.
17) Octanoyl-CoA <=> trans-Oct-2-enoyl-CoA. Octanoyl-CoA + FAD <=> trans-Oct-2-enoyl-CoA + FADH2 (R03777, EC 1.3.3.6, 1.3.8.7). Catalysed by acyl-CoA oxidase: 103837563, 103841125, 103844046, 103844048, 103844049, 103847601, 103857580, 103869185, 103873937, 117133757; acyl-CoA dehydrogenase: 103870719.
18) trans-Oct-2-enoyl-CoA <=> (S)-3-Hydroxyoctanoyl-CoA. (S)-3-Hydroxyoctanoyl-CoA <=> trans-Oct-2-enoyl-CoA + H2O (R04746, EC 4.2.1.17). Catalysed by enoyl-CoA hydratase: 103860839; enoyl-CoA hydratase/3-hydroxyacyl-CoA dehydrogenase: 103834740, 103849627, 103853925, 103859186, 103861864, 103870717.
19) (S)-3-Hydroxyoctanoyl-CoA <=> 3-Oxooctanoyl-CoA. (S)-3-Hydroxyoctanoyl-CoA + NAD+ <=> 3-Oxooctanoyl-CoA + NADH + H+ (R04745, EC 1.1.1.211, 1.1.1.35). Catalysed by enoyl-CoA hydratase/3-hydroxyacyl-CoA dehydrogenase: 103834740, 103849627, 103853925, 103859186, 103861864, 103870717.
20) 3-Oxooctanoyl-CoA <=> Hexanoyl-CoA + Acetyl-CoA. Hexanoyl-CoA + Acetyl-CoA <=> CoA + 3-Oxooctanoyl-CoA (R04747, EC 2.3.1.16). Catalysed by acetyl-CoA acyltransferase 1: 103836556, 103854565, 103857473, 103865244, 103867566.
21) Hexanoyl-CoA <=> trans-Hex-2-enoyl-CoA. Hexanoyl-CoA + FAD <=> trans-Hex-2-enoyl-CoA + FADH2 (R04751, EC 1.3.3.6, 1.3.8.7). Catalysed by acyl-CoA oxidase: 103837563, 103841125, 103844046, 103844048, 103844049, 103847601, 103857580, 103869185, 103873937, 117133757; acyl-CoA dehydrogenase: 103870719.
22) trans-Hex-2-enoyl-CoA <=> (S)-Hydroxyhexanoyl-CoA. (S)-Hydroxyhexanoyl-CoA <=> trans-Hex-2-enoyl-CoA + H2O (R04749, EC 4.2.1.17). Catalysed by enoyl-CoA hydratase: 103860839; enoyl-CoA hydratase/3-hydroxyacyl-CoA dehydrogenase: 103834740, 103849627, 103853925, 103859186, 103861864, 103870717.
23) (S)-Hydroxyhexanoyl-CoA <=> 3-Oxohexanoyl-CoA. (S)-Hydroxyhexanoyl-CoA + NAD+ <=> 3-Oxohexanoyl-CoA + NADH + H+ (R04748, EC 1.1.1.211, 1.1.1.35). Catalysed by enoyl-CoA hydratase/3-hydroxyacyl-CoA dehydrogenase: 103834740, 103849627, 103853925, 103859186, 103861864, 103870717.
24) 3-Oxohexanoyl-CoA <=> Butanoyl-CoA + Acetyl-CoA. Acetyl-CoA + Butanoyl-CoA <=> CoA + 3-Oxohexanoyl-CoA (R01177, EC 2.3.1.16, 2.3.1.9). Catalysed by acetyl-CoA C-acetyltransferase: 103837242, 103839509, 103854526, 103874937; acetyl-CoA acyltransferase 1: 103836556, 103854565, 103857473, 103865244, 103867566.
25) Butanoyl-CoA <=> Crotonoyl-CoA. Butanoyl-CoA + FAD <=> FADH2 + Crotonoyl-CoA (R01175, EC 1.3.3.6, 1.3.8.7). Catalysed by acyl-CoA oxidase: 103837563, 103841125, 103844046, 103844048, 103844049, 103847601, 103857580, 103869185, 103873937, 117133757; acyl-CoA dehydrogenase: 103870719.
26) Crotonoyl-CoA <=> (S)-3-Hydroxybutanoyl-CoA. (S)-3-Hydroxybutanoyl-CoA <=> Crotonoyl-CoA + H2O (R03026, EC 4.2.1.17). Catalysed by enoyl-CoA hydratase: 103860839; enoyl-CoA hydratase/3-hydroxyacyl-CoA dehydrogenase: 103834740, 103849627, 103853925, 103859186, 103861864, 103870717.
27) (S)-3-Hydroxybutanoyl-CoA <=> Acetoacetyl-CoA. (S)-3-Hydroxybutanoyl-CoA + NAD+ <=> Acetoacetyl-CoA + NADH + H+ (R01975, EC 1.1.1.35). Catalysed by enoyl-CoA hydratase/3-hydroxyacyl-CoA dehydrogenase: 103834740, 103849627, 103853925, 103859186, 103861864, 103870717.
28) Acetoacetyl-CoA <=> Acetyl-CoA. 2 Acetyl-CoA <=> CoA + Acetoacetyl-CoA (R00238, EC 2.3.1.16, 2.3.1.9). Catalysed by acetyl-CoA C-acetyltransferase: 103837242, 103839509, 103854526, 103874937; acetyl-CoA acyltransferase 1: 103836556, 103854565, 103857473, 103865244, 103867566.

Reaction sequence 3 (genes listed for only part of it)
1) (S)-2,3-Epoxysqualene <=> Cycloartenol (R03200, EC 5.4.99.8). Catalysed by cycloartenol synthase: 103828738, 103860345.
2) Cycloartenol <=> 24-Methylidenecycloartanol. Cycloartenol + S-Adenosyl-L-methionine <=> 24-Methylidenecycloartanol + S-Adenosyl-L-homocysteine (R07481, EC 2.1.1.41). Catalysed by sterol 24-C-methyltransferase: 103850891, 103856028.
3) 24-Methylidenecycloartanol <=> 3beta-Hydroxy-4beta,14alpha-dimethyl-9beta,19-cyclo-5alpha-ergost-24(24(1))-en-4alpha-carboxylate. 24-Methylidenecycloartanol + 6 Ferrocytochrome b5 + 3 Oxygen + 6 H+ <=> 3beta-Hydroxy-4beta,14alpha-dimethyl-9beta,19-cyclo-5alpha-ergost-24(24(1))-en-4alpha-carboxylate + 6 Ferricytochrome b5 + 4 H2O (R12377, EC 1.14.18.10). Catalysed by plant 4,4-dimethylsterol C-4alpha-methyl-monooxygenase: 103853483, 103860261, 103860313.
4) 3beta-Hydroxy-4beta,14alpha-dimethyl-9beta,19-cyclo-5alpha-ergost-24(24(1))-en-4alpha-carboxylate <=> Cycloeucalenone. 3beta-Hydroxy-4beta,14alpha-dimethyl-9beta,19-cyclo-5alpha-ergost-24(24(1))-en-4alpha-carboxylate + NAD+ <=> Cycloeucalenone + NADH + CO2 + H+ (R12371, EC 1.1.1.418). Catalysed by plant 3beta-hydroxysteroid-4alpha-carboxylate 3-dehydrogenase: 103842157, 103843901, 103866715.
5) Cycloeucalenone <=> Cycloeucalenol. Reaction R12399. No gene is listed for this step.
6) Cycloeucalenol <=> Obtusifoliol (R03775, EC 5.5.1.9). Catalysed by cycloeucalenol cycloisomerase: 103842220, 103858451.
7) Obtusifoliol <=> 4alpha-Methyl-5alpha-ergosta-8,14,24(28)-trien-3beta-ol. Obtusifoliol + 3 [Reduced NADPH---hemoprotein reductase] + 3 Oxygen <=> 4alpha-Methyl-5alpha-ergosta-8,14,24(28)-trien-3beta-ol + Formate + 3 [Oxidized NADPH---hemoprotein reductase] + 4 H2O (R05731, EC 1.14.14.154). Catalysed by sterol 14alpha-demethylase: 103836218, 103842743, 103871918.
8) 4alpha-Methyl-5alpha-ergosta-8,14,24(28)-trien-3beta-ol <=> 4alpha-Methylfecosterol. 4alpha-Methyl-5alpha-ergosta-8,14,24(28)-trien-3beta-ol + NADPH + H+ <=> 4alpha-Methylfecosterol + NADP+ (R07483, EC 1.3.1.70). Catalysed by Delta14-sterol reductase: 103850274, 103872154.
9) 4alpha-Methylfecosterol <=> 24-Methylenelophenol (R07484, EC 5.3.3.5). Catalysed by cholestenol Delta-isomerase: 103829457, 103872807.
10) 24-Methylenelophenol <=> 24-Ethylidenelophenol. S-Adenosyl-L-methionine + 24-Methylenelophenol <=> S-Adenosyl-L-homocysteine + 24-Ethylidenelophenol (R05776, EC 2.1.1.143). Catalysed by 24-methylenesterol C-methyltransferase: 103832055, 108870355, 117125925.
11) 24-Ethylidenelophenol <=> 4alpha-Carboxy-stigmasta-7,24(24(1))-dien-3beta-ol. 24-Ethylidenelophenol + 6 Ferrocytochrome b5 + 3 Oxygen + 6 H+ <=> 4alpha-Carboxy-stigmasta-7,24(24(1))-dien-3beta-ol + 6 Ferricytochrome b5 + 4 H2O (R12379, EC 1.14.18.11). Catalysed by plant 4alpha-monomethylsterol monooxygenase: 103836444, 103843947, 103864965.
12) 4alpha-Carboxy-stigmasta-7,24(24(1))-dien-3beta-ol <=> Avenastenone. 4alpha-Carboxy-stigmasta-7,24(24(1))-dien-3beta-ol + NAD+ <=> Avenastenone + NADH + CO2 + H+ (R12376, EC 1.1.1.418). Catalysed by plant 3beta-hydroxysteroid-4alpha-carboxylate 3-dehydrogenase: 103842157, 103843901, 103866715.
13) Avenastenone <=> Delta7-Avenasterol. Reaction R12401. No gene is listed for this step.
14) Delta7-Avenasterol <=> 5-Dehydroavenasterol. Delta7-Avenasterol + 2 Ferrocytochrome b5 + Oxygen + 2 H+ <=> 5-Dehydroavenasterol + 2 Ferricytochrome b5 + 2 H2O (R07486, EC 1.14.19.20). Catalysed by Delta7-sterol 5-desaturase: 103843392, 103843402, 103858971, 103858974, 103870908.
15) 5-Dehydroavenasterol <=> Isofucosterol (R07487, EC 1.3.1.21). Catalysed by 7-dehydrocholesterol reductase: 103832876, 103848761.
16) Isofucosterol <=> beta-Sitosterol. Isofucosterol + NADPH + H+ <=> beta-Sitosterol + NADP+ (R07488, EC 1.3.1.-). Catalysed by Delta24-sterol reductase: 103836950, 103869418.
17) From the product of step 9: 24-Methylenelophenol <=> 3beta-Hydroxyergosta-7,24(24(1))-dien-4alpha-carboxylate. 24-Methylenelophenol + 6 Ferrocytochrome b5 + 3 Oxygen + 6 H+ <=> 3beta-Hydroxyergosta-7,24(24(1))-dien-4alpha-carboxylate + 6 Ferricytochrome b5 + 4 H2O (R12378, EC 1.14.18.11). Catalysed by plant 4alpha-monomethylsterol monooxygenase: 103836444, 103843947, 103864965.
18) 3beta-Hydroxyergosta-7,24(24(1))-dien-4alpha-carboxylate <=> Episterone. 3beta-Hydroxyergosta-7,24(24(1))-dien-4alpha-carboxylate + NAD+ <=> Episterone + NADH + CO2 + H+ (R12375, EC 1.1.1.418). Catalysed by plant 3beta-hydroxysteroid-4alpha-carboxylate 3-dehydrogenase: 103842157, 103843901, 103866715.
19) Episterone <=> Episterol. Reaction R12400. No gene is listed for this step.
20) Episterol <=> 5-Dehydroepisterol. Episterol + 2 Ferrocytochrome b5 + Oxygen + 2 H+ <=> 5-Dehydroepisterol + 2 Ferricytochrome b5 + 2 H2O (R07491, EC 1.14.19.20). Catalysed by Delta7-sterol 5-desaturase: 103843392, 103843402, 103858971, 103858974, 103870908.
21) 5-Dehydroepisterol <=> 24-Methylenecholesterol (R07492, EC 1.3.1.21). Catalysed by 7-dehydrocholesterol reductase: 103832876, 103848761.
22) 24-Methylenecholesterol <=> Campesterol. 24-Methylenecholesterol + NADPH + H+ <=> Campesterol + NADP+ (R07493, EC 1.3.1.-). Catalysed by Delta24-sterol reductase: 103836950, 103869418.

Reaction sequence 4 (genes listed for only part of it)
1) (9Z,12Z,15Z)-Octadecatrienoic acid <=> 13(S)-HPOT. (9Z,12Z,15Z)-Octadecatrienoic acid + Oxygen <=> 13(S)-HPOT (R07869, EC 1.13.11.12). Catalysed by lipoxygenase: 103830390, 103830993, 103830994, 103830995, 103830997, 103831021, 103835956, 103842751, 103852169, 103852410, 103852787.
2) 13(S)-HPOT <=> (9Z,15Z)-(13S)-12,13-Epoxyoctadeca-9,11,15-trienoic acid. 13(S)-HPOT <=> (9Z,15Z)-(13S)-12,13-Epoxyoctadeca-9,11,15-trienoic acid + H2O (R07863, EC 4.2.1.92). Catalysed by hydroperoxide dehydratase: 103848557.
3) (9Z,15Z)-(13S)-12,13-Epoxyoctadeca-9,11,15-trienoic acid <=> (9S,13S,15Z)-12-Oxophyto-10,15-dienoate (R03402, EC 5.3.99.6). Catalysed by allene oxide cyclase: 103836113, 103839361, 103839364, 103875352, 103875422.
4) (9S,13S,15Z)-12-Oxophyto-10,15-dienoate <=> (9S,13S,15Z)-12-Oxo-10,11-dihydrophyto-15-enoate. (9S,13S,15Z)-12-Oxo-10,11-dihydrophyto-15-enoate + NADP+ <=> (9S,13S,15Z)-12-Oxophyto-10,15-dienoate + NADPH + H+ (R03401, EC 1.3.1.42). Catalysed by 12-oxophytodienoic acid reductase: 103836339, 103842724, 103846291, 103853040, 103860353.
5) (9S,13S,15Z)-12-Oxo-10,11-dihydrophyto-15-enoate <=> OPC8-CoA. ATP + (9S,13S,15Z)-12-Oxo-10,11-dihydrophyto-15-enoate + CoA <=> AMP + Diphosphate + OPC8-CoA (R07887, EC 6.2.1.-). Catalysed by OPC-8:0 CoA ligase 1: 103829425, 103829426, 103835791, 103835792, 103835794, 103835795, 103872839, 103872841.
6) OPC8-CoA <=> trans-2-Enoyl-OPC8-CoA. OPC8-CoA + FAD <=> trans-2-Enoyl-OPC8-CoA + FADH2 (R07888, EC 1.3.3.6). Catalysed by acyl-CoA oxidase: 103837563, 103841125, 103844046, 103844048, 103844049, 103847601, 103857580, 103869185, 103873937, 117133757.
7) trans-2-Enoyl-OPC8-CoA => 3-Oxo-OPC8-CoA. 3-Hydroxy-OPC8-CoA <=> trans-2-Enoyl-OPC8-CoA + H2O (R07889, EC 4.2.1.17). Catalysed by enoyl-CoA hydratase/3-hydroxyacyl-CoA dehydrogenase: 103834740, 103849627, 103853925, 103859186, 103861864, 103870717. Alternatively: 3-Hydroxy-OPC8-CoA + NAD+ <=> 3-Oxo-OPC8-CoA + NADH + H+ (R07890, EC 1.1.1.211, 1.1.1.35). Catalysed by enoyl-CoA hydratase/3-hydroxyacyl-CoA dehydrogenase: 103834740, 103849627, 103853925, 103859186, 103861864, 103870717.
8) 3-Oxo-OPC8-CoA <=> OPC6-CoA. OPC6-CoA + Acetyl-CoA <=> CoA + 3-Oxo-OPC8-CoA (R07891, EC 2.3.1.16). Catalysed by acetyl-CoA acyltransferase 1: 103836556, 103854565, 103857473, 103865244, 103867566.
9) OPC6-CoA <=> trans-2-Enoyl-OPC6-CoA. OPC6-CoA + FAD <=> trans-2-Enoyl-OPC6-CoA + FADH2 (R07892, EC 1.3.3.6). Catalysed by acyl-CoA oxidase: 103837563, 103841125, 103844046, 103844048, 103844049, 103847601, 103857580, 103869185, 103873937, 117133757.
10) trans-2-Enoyl-OPC6-CoA => 3-Oxo-OPC6-CoA. 3-Hydroxy-OPC6-CoA <=> trans-2-Enoyl-OPC6-CoA + H2O (R07893, EC 4.2.1.17). Catalysed by enoyl-CoA hydratase/3-hydroxyacyl-CoA dehydrogenase: 103834740, 103849627, 103853925, 103859186, 103861864, 103870717. Alternatively: 3-Hydroxy-OPC6-CoA + NAD+ <=> 3-Oxo-OPC6-CoA + NADH + H+ (R07894, EC 1.1.1.211, 1.1.1.35). Catalysed by enoyl-CoA hydratase/3-hydroxyacyl-CoA dehydrogenase: 103834740, 103849627, 103853925, 103859186, 103861864, 103870717.
11) 3-Oxo-OPC6-CoA <=> OPC4-CoA. OPC4-CoA + Acetyl-CoA <=> CoA + 3-Oxo-OPC6-CoA (R07895, EC 2.3.1.16). Catalysed by acetyl-CoA acyltransferase 1: 103836556, 103854565, 103857473, 103865244, 103867566.
12) OPC4-CoA <=> trans-2-Enoyl-OPC4-CoA. OPC4-CoA + FAD <=> trans-2-Enoyl-OPC4-CoA + FADH2 (R07896, EC 1.3.3.6). Catalysed by acyl-CoA oxidase: 103837563, 103841125, 103844046, 103844048, 103844049, 103847601, 103857580, 103869185, 103873937, 117133757.
13) trans-2-Enoyl-OPC4-CoA => 3-Oxo-OPC4-CoA. 3-Hydroxy-OPC4-CoA <=> trans-2-Enoyl-OPC4-CoA + H2O (R07897, EC 4.2.1.17). Catalysed by enoyl-CoA hydratase/3-hydroxyacyl-CoA dehydrogenase: 103834740, 103849627, 103853925, 103859186, 103861864, 103870717. Alternatively: 3-Hydroxy-OPC4-CoA + NAD+ <=> 3-Oxo-OPC4-CoA + NADH + H+ (R07898, EC 1.1.1.211, 1.1.1.35). Catalysed by enoyl-CoA hydratase/3-hydroxyacyl-CoA dehydrogenase: 103834740, 103849627, 103853925, 103859186, 103861864, 103870717.
14) 3-Oxo-OPC4-CoA <=> (+)-7-Isojasmonic acid CoA. (+)-7-Isojasmonic acid CoA + Acetyl-CoA <=> CoA + 3-Oxo-OPC4-CoA (R07899, EC 2.3.1.16). Catalysed by acetyl-CoA acyltransferase 1: 103836556, 103854565, 103857473, 103865244, 103867566.
15) (+)-7-Isojasmonic acid CoA <=> (+)-7-Isojasmonic acid. Reaction R07902. No gene is listed for this step.

Reaction sequence 5
1) Dolichyl phosphate <=> N-Acetyl-D-glucosaminyldiphosphodolichol. UDP-N-acetyl-alpha-D-glucosamine + Dolichyl phosphate <=> UMP + N-Acetyl-D-glucosaminyldiphosphodolichol (R05969, EC 2.7.8.15). Catalysed by UDP-N-acetylglucosamine--dolichyl-phosphate N-acetylglucosaminephosphotransferase: 103841628, 103863061, 103866562.
2) N-Acetyl-D-glucosaminyldiphosphodolichol <=> N,N'-Chitobiosyldiphosphodolichol. UDP-N-acetyl-D-glucosamine + N-Acetyl-D-glucosaminyldiphosphodolichol <=> UDP + N,N'-Chitobiosyldiphosphodolichol (R05970, EC 2.4.1.141). Catalysed by beta-1,4-N-acetylglucosaminyltransferase: 103869265; beta-1,4-N-acetylglucosaminyltransferase: 103856164, 103860978.
3) N,N'-Chitobiosyldiphosphodolichol <=> (GlcNAc)2 (Man)1 (PP-Dol)1. GDP-D-mannose + N,N'-Chitobiosyldiphosphodolichol <=> GDP + G00003 (R05972, EC 2.4.1.142). Catalysed by beta-1,4-mannosyltransferase: 103842844, 103872447.
4) (GlcNAc)2 (Man)1 (PP-Dol)1 <=> (GlcNAc)2 (Man)2 (PP-Dol)1. GDP-D-mannose + G00003 <=> GDP + G00004 (R05973, EC 2.4.1.132). Catalysed by alpha-1,3/alpha-1,6-mannosyltransferase: LOC103832355 (103832355).
5) (GlcNAc)2 (Man)2 (PP-Dol)1 <=> (GlcNAc)2 (Man)3 (PP-Dol)1. GDP-D-mannose + G00004 <=> GDP + G00005 (R06238, EC 2.4.1.257). Catalysed by alpha-1,3/alpha-1,6-mannosyltransferase: LOC103832355.
6) (GlcNAc)2 (Man)3 (PP-Dol)1 <=> (GlcNAc)2 (Man)4 (PP-Dol)1. G00005 + GDP-D-mannose <=> G10526 + GDP (R06127, EC 2.4.1.131). Catalysed by alpha-1,2-mannosyltransferase: 103866971.
7) (GlcNAc)2 (Man)4 (PP-Dol)1 <=> (GlcNAc)2 (Man)5 (PP-Dol)1. G10526 + GDP-D-mannose <=> G00006 + GDP (R06128, EC 2.4.1.131). Catalysed by alpha-1,2-mannosyltransferase: 103866971.
8) (GlcNAc)2 (Man)5 (PP-Dol)1 <=> (GlcNAc)2 (Man)6 (PP-Dol)1. Dolichyl phosphate D-mannose + G00006 <=> Dolichyl phosphate + G10595 (R06258, EC 2.4.1.258). Catalysed by alpha-1,3-mannosyltransferase: 103866347.
9) (GlcNAc)2 (Man)6 (PP-Dol)1 <=> (GlcNAc)2 (Man)7 (PP-Dol)1. Dolichyl phosphate D-mannose + G10595 <=> Dolichyl phosphate + G10596 (R06259, EC 2.4.1.259). Catalysed by alpha-1,2-mannosyltransferase: 103835980, 103872475.
10) (GlcNAc)2 (Man)7 (PP-Dol)1 <=> (GlcNAc)2 (Man)8 (PP-Dol)1. Dolichyl phosphate D-mannose + G10596 <=> Dolichyl phosphate + G10597 (R06260, EC 2.4.1.260). Catalysed by alpha-1,6-mannosyltransferase: 103843832, 103844697.

This pathway is Metabolic pathways - Brassica rapa (field mustard).
KEGG pathway brp01100
Class: Pathway map
